Cardiolipin Biosynthesis CL(16:0/16:1(9Z)/22:5(4Z,7Z,10Z,13Z,16Z)/18:0) (SMP0301774)

Organism: Mus musculus
Category: Metabolite Pathway / Metabolic

Summary:
Cardiolipin (CL) is an important component of the inner mitochondrial membrane where it constitutes about 20% of the total lipid composition. It is essential for the optimal function of numerous enzymes that are involved in mitochondrial energy metabolism (Wikipedia). Cardiolipin biosynthesis occurs mainly in the mitochondria, but there also exists an alternative synthesis route for CDP-diacylglycerol that takes place in the endoplasmic reticulum. This second route may supplement this pathway. All membrane-localized enzymes are coloured dark green in the image. First, dihydroxyacetone phosphate (or glycerone phosphate) from glycolysis is used by the cytosolic enzyme glycerol-3-phosphate dehydrogenase [NAD(+)] to synthesize sn-glycerol 3-phosphate. Second, the mitochondrial outer membrane enzyme glycerol-3-phosphate acyltransferase esterifies an acyl-group to the sn-1 position of sn-glycerol 3-phosphate to form 1-acyl-sn-glycerol 3-phosphate (lysophosphatidic acid or LPA). Third, the enzyme 1-acyl-sn-glycerol-3-phosphate acyltransferase converts LPA into phosphatidic acid (PA or 1,2-diacyl-sn-glycerol 3-phosphate) by esterifying an acyl-group to the sn-2 position of the glycerol backbone. PA is then transferred to the inner mitochondrial membrane to continue cardiolipin synthesis. Fourth, magnesium-dependent phosphatidate cytidylyltransferase catalyzes the conversion of PA into CDP-diacylglycerol. Fifth, CDP-diacylglycerol--glycerol-3-phosphate 3-phosphatidyltransferase synthesizes phosphatidylglycerophosphate (PGP). Sixth, phosphatidylglycerophosphatase and protein-tyrosine phosphatase dephosphorylates PGP to form phosphatidylglycerol (PG). Last, cardiolipin synthase catalyzes the synthesis of cardiolipin by transferring a phosphatidyl group from a second CDP-diacylglycerol to PG. It requires a divalent metal cation cofactor.

Proteins:
Glycerol-3-phosphate dehydrogenase [NAD(+)], cytoplasmic (Gpd1, P13707); Glycerol-3-phosphate dehydrogenase [NAD(+)], cytoplasmic (Gpd1, Q5DTS5); 1-Acyl-sn-glycerol-3-phosphate acyltransferase epsilon (Agpat5, Q9D1E8); 1-acyl-sn-glycerol-3-phosphate acyltransferase epsilon (Agpat5, Q8CGN6); Phosphatidate cytidylyltransferase 2 (Cds2, Q99L43); Phosphatidate cytidylyltransferase 2 (Cds2, Q6NSU1); CDP-diacylglycerol--glycerol-3-phosphate 3-phosphatidyltransferase, mitochondrial (Pgs1, Q8BHF7); CDP-diacylglycerol--glycerol-3-phosphate 3-phosphatidyltransferase, mitochondrial (Pgs1, Q8R4R7); Phosphatidylglycerophosphatase and protein-tyrosine phosphatase 1 (Ptpmt1, Q66GT5); Phosphatidylglycerophosphatase and protein-tyrosine phosphatase 1 (Ptpmt1, Q9D622); Glycerol-3-phosphate acyltransferase; Cardiolipin synthase

Genes in the diagram:
Gpam, Crls1

Metabolites:
CDP-DG(14:0/14:0); CDP-DG(16:0/14:0); Coenzyme A; Cytidine monophosphate; Cytidine triphosphate; Dihydroxyacetone phosphate; Glycerol 3-phosphate; Hydrogen Ion; LysoPA(16:0/0:0); NAD; NADH; Oleoyl-CoA; PA(16:0/14:0); PG(16:0/16:0); PGP(16:0/14:0); Phosphate; Pyrophosphate; Tetradecanoyl-CoA ; Water

Reactions among these elements:
1. Dihydroxyacetone phosphate + NADH => Glycerol 3-phosphate + NAD; catalyst: Glycerol-3-phosphate dehydrogenase [NAD(+)], cytoplasmic (Gpd1)

References:
PMID 3027100, PMID 3755721, PMID 3015943, PMID 1721057, PMID 16682971, PMID 16141072